Inositol phosphate metabolism in Firmicutes bacterium CAG:170 (metagenomic species pangenome msp_0361)
Subsystem of Gut microbiome atlas model msp_0361, a genome-scale metabolic model of Firmicutes bacterium CAG:170 (metagenomic species pangenome msp_0361). It holds 4 reactions.
The model file names no subsystems; reactions are grouped by the subsystem or pathway that their identifiers have in BiGG, VMH, KEGG or MetaCyc, so a group may be only a fragment of its pathway.

- H2O + Inositol 1-phosphate -> Phosphate + H+ + L-Inositol in the cytosol. myo-Inositol 1-phosphate phosphahydrolase (EC 3.1.3.25), no gene assigned.
- H2O + Inositol 4-phosphate -> Phosphate + H+ + L-Inositol in the cytosol. myo-Inositol 4-phosphate phosphahydrolase (EC 3.1.3.25), no gene assigned.
- 2-Inosose -> H2O + DKDI in the cytosol. 2,4,6/3,5-Pentahydroxycyclohexanone hydro-lyase (EC 4.2.1.44), no gene assigned.
- H2O + Phytate -> Phosphate + H+ + Inositol 1,2,3,5,6-pentakisphosphate in the cytosol. myo-Inositol-hexakisphosphate 6-phosphohydrolase (EC 3.1.3.26, 3.1.3.62), no gene assigned.